Starch and sucrose metabolism in Ruminococcus sp. CAG:254
Subsystem of 1262953.0 (lanl/friendlyNets), a genome-scale metabolic model of Ruminococcus sp. CAG:254. It holds 11 reactions and 12 genes.
The model file names no subsystems; reactions are grouped by the subsystem or pathway that their identifiers have in BiGG, VMH, KEGG or MetaCyc, so a group may be only a fragment of its pathway.

- Maltose + H2O => 2 D-Glucose in the cytosol. maltose glucohydrolase (EC 3.2.1.20), encoded by CCZ84342.1.
- Maltose + Maltotetraose <=> D-Glucose + Maltopentaose in the cytosol. Amylomaltase (maltotetraose) (EC 2.4.1.25, 2.4.1.8, 3.2.1.20), encoded by CCZ84398.1.
- Phosphate + Maltose <=> beta-D-Glucose 1-phosphate + D-Glucose in the cytosol. Maltose:phosphate 1-beta-D-glucosyltransferase (EC 2.4.1.8), encoded by CCZ84399.1 or CCZ84666.1.
- Maltose + Maltopentaose <=> Maltohexaose + D-Glucose in the cytosol. Amylomaltase (maltopentaose) (EC 2.4.1.25, 2.4.1.8, 3.2.1.20), encoded by CCZ84398.1.
- Amylotriose + Maltose <=> D-Glucose + Maltotetraose in the cytosol. Amylomaltase (maltotriose) (EC 2.4.1.25, 2.4.1.8, 3.2.1.20), encoded by CCZ84398.1.
- Phosphate + CELB <=> D-Glucose + Glucose-1-phosphate in the cytosol. cellobiose:phosphate alpha-D-glucosyltransferase (EC 2.4.1.20), encoded by CCZ82911.1.
- ATP + Glucose-1-phosphate => ADPglucose + PPi in the cytosol. ATP:alpha-D-glucose-1-phosphate adenylyltransferase (EC 2.7.7.27), encoded by CCZ83318.1 and CCZ83317.1.
- Phosphate + Sucrose <=> D-Fructose + Glucose-1-phosphate in the cytosol. sucrose:phosphate alpha-D-glucosyltransferase (EC 2.4.1.7), encoded by CCZ83731.1.
- H2O + 6-Phosphosucrose <=> D-glucose-6-phosphate + D-Fructose in the cytosol. Sucrose 6-phosphate fructohydrolase (EC 3.2.1.26), encoded by CCZ83339.1.
- beta-D-Glucose 1-phosphate <=> beta-D-Glucose 6-phosphate in the cytosol. beta-D-Glucose 1-phosphate 1,6-phosphomutase (EC 5.4.2.6), encoded by CCZ82761.1.
- CELB + H2O => 2 D-Glucose in the cytosol. cellobiose glucohydrolase (EC 3.2.1.21, 3.2.1.74), encoded by CCZ83385.1 or CCZ84190.1.